wax esters biosynthesis II in an organism or community that the file does not name
Subsystem of GCA_013009555.1 (dienerlab/2026_strain_course), a genome-scale metabolic model of an organism or community that the file does not name. It holds 33 reactions and 2 genes.

1. Butanoate:CoA ligase (AMP-forming) (rxn00873_c0), EC 6.2.1.2, 6.2.1.3
   ATP + CoA + Butyrate => H+ + AMP + PPi + Butyryl-CoA  (cytosol)
   Genes: CP046176_1_1600 or CP046176_1_345

2. Palmitate:CoA ligase (AMP-forming) (rxn00947_c0), EC 6.2.1.2, 6.2.1.3
   ATP + CoA + Palmitate => H+ + AMP + PPi + Palmitoyl-CoA  (cytosol)
   Genes: CP046176_1_1600 or CP046176_1_345

3. FACOAL140(ISO) (rxn05247_c0), EC 6.2.1.2, 6.2.1.3
   ATP + CoA + fa1 => AMP + PPi + fa1coa  (cytosol)
   Genes: CP046176_1_1600 or CP046176_1_345

4. FACOAL150(anteiso) (rxn05248_c0), EC 6.2.1.2, 6.2.1.3
   ATP + CoA + fa4 => AMP + PPi + fa4coa  (cytosol)
   Genes: CP046176_1_1600 or CP046176_1_345

5. FACOAL150(ISO) (rxn05249_c0), EC 6.2.1.2, 6.2.1.3
   ATP + CoA + fa3 => AMP + PPi + fa3coa  (cytosol)
   Genes: CP046176_1_1600 or CP046176_1_345

6. FACOAL160(ISO) (rxn05250_c0), EC 6.2.1.2, 6.2.1.3
   ATP + CoA + fa6 => AMP + PPi + fa6coa  (cytosol)
   Genes: CP046176_1_1600 or CP046176_1_345

7. FACOAL170(anteiso) (rxn05251_c0), EC 6.2.1.2, 6.2.1.3
   ATP + CoA + fa12 => AMP + PPi + fa12coa  (cytosol)
   Genes: CP046176_1_1600 or CP046176_1_345

8. FACOAL170(ISO) (rxn05252_c0), EC 6.2.1.2, 6.2.1.3
   ATP + CoA + fa11 => AMP + PPi + fa11coa  (cytosol)
   Genes: CP046176_1_1600 or CP046176_1_345

9. acyl-coenzyme A ligase (rxn05736_c0), EC 6.2.1.2, 6.2.1.3
   ATP + CoA + Myristic acid => H+ + AMP + PPi + Myristoyl-CoA  (cytosol)
   Genes: CP046176_1_1600 or CP046176_1_345

10. fatty-acid-CoA ligase (decanoate transport via vectoral Co-A coupling) (rxn08448_c0), EC 6.2.1.2, 6.2.1.3
   ATP [cytosol] + CoA [cytosol] + H+ [extracellular space] + Decanoate [extracellular space] => 2 H+ [cytosol] + AMP [cytosol] + PPi [cytosol] + Decanoyl-CoA [cytosol]
   Genes: CP046176_1_1600 or CP046176_1_345

11. fatty-acid-CoA ligase (dodecanoate transport via vectoral Co-A coupling) (rxn08449_c0), EC 6.2.1.2, 6.2.1.3
   ATP [cytosol] + CoA [cytosol] + H+ [extracellular space] + ddca [extracellular space] => 2 H+ [cytosol] + AMP [cytosol] + PPi [cytosol] + Lauroyl-CoA [cytosol]
   Genes: CP046176_1_1600 or CP046176_1_345

12. fatty-acid-CoA ligase (tetradecanoate transport via vectoral Co-A coupling) (rxn08450_c0), EC 6.2.1.2, 6.2.1.3
   ATP [cytosol] + CoA [cytosol] + H+ [extracellular space] + Myristic acid [extracellular space] => 2 H+ [cytosol] + AMP [cytosol] + PPi [cytosol] + Myristoyl-CoA [cytosol]
   Genes: CP046176_1_1600 or CP046176_1_345

13. fatty-acid-CoA ligase (tetradecenoate transport via vectoral Co-A coupling) (rxn08451_c0), EC 6.2.1.2, 6.2.1.3
   ATP [cytosol] + CoA [cytosol] + H+ [extracellular space] + tetradecenoate [extracellular space] => H+ [cytosol] + AMP [cytosol] + PPi [cytosol] + Tetradecenoyl-CoA [cytosol]
   Genes: CP046176_1_1600 or CP046176_1_345

14. fatty-acid-CoA ligase (hexadecanoate transport via vectoral Co-A coupling) (rxn08452_c0), EC 6.2.1.2, 6.2.1.3
   ATP [cytosol] + CoA [cytosol] + H+ [extracellular space] + Palmitate [extracellular space] => 2 H+ [cytosol] + AMP [cytosol] + PPi [cytosol] + Palmitoyl-CoA [cytosol]
   Genes: CP046176_1_1600 or CP046176_1_345

15. fatty-acid-CoA ligase (hexadecenoate transport via vectoral Co-A coupling) (rxn08453_c0), EC 6.2.1.2, 6.2.1.3
   ATP [cytosol] + CoA [cytosol] + H+ [extracellular space] + hexadecenoate [extracellular space] => H+ [cytosol] + AMP [cytosol] + PPi [cytosol] + Hexadecenoyl-CoA [cytosol]
   Genes: CP046176_1_1600 or CP046176_1_345

16. fatty-acid-CoA ligase (octadecanoate transport via vectoral Co-A coupling) (rxn08454_c0), EC 6.2.1.2, 6.2.1.3
   ATP [cytosol] + CoA [cytosol] + H+ [extracellular space] + ocdca [extracellular space] => 2 H+ [cytosol] + AMP [cytosol] + PPi [cytosol] + strcoa [cytosol]
   Genes: CP046176_1_1600 or CP046176_1_345

17. fatty-acid-CoA ligase (octadecenoate transport via vectoral Co-A coupling) (rxn08455_c0), EC 6.2.1.2, 6.2.1.3
   ATP [cytosol] + CoA [cytosol] + H+ [extracellular space] + octadecenoate [extracellular space] => H+ [cytosol] + AMP [cytosol] + PPi [cytosol] + Octadecenoyl-CoA [cytosol]
   Genes: CP046176_1_1600 or CP046176_1_345

18. fatty-acid-CoA ligase (hexanoate transport via vectoral Co-A coupling) (rxn08456_c0), EC 6.2.1.2, 6.2.1.3
   ATP [cytosol] + CoA [cytosol] + H+ [extracellular space] + Hexanoate [extracellular space] => 2 H+ [cytosol] + AMP [cytosol] + PPi [cytosol] + Hexanoyl-CoA [cytosol]
   Genes: CP046176_1_1600 or CP046176_1_345

19. fatty-acid-CoA ligase (octanoate transport via vectoral Co-A coupling) (rxn08457_c0), EC 6.2.1.2, 6.2.1.3
   ATP [cytosol] + CoA [cytosol] + H+ [extracellular space] + octanoate [extracellular space] => 2 H+ [cytosol] + AMP [cytosol] + PPi [cytosol] + Octanoyl-CoA [cytosol]
   Genes: CP046176_1_1600 or CP046176_1_345

20. octanoyl-CoA ligase (rxn09444_c0), EC 6.2.1.2, 6.2.1.3
   ATP + CoA + octanoate => H+ + AMP + PPi + Octanoyl-CoA  (cytosol)
   Genes: CP046176_1_1600 or CP046176_1_345

21. fatty-acid--CoA ligase (octadecynoate) (rxn09447_c0), EC 6.2.1.2, 6.2.1.3
   ATP + CoA + octadecynoate => AMP + PPi + Octadecynoyl-CoA  (cytosol)
   Genes: CP046176_1_1600 or CP046176_1_345

22. acyl-coenzyme A ligase (rxn09449_c0), EC 6.2.1.2, 6.2.1.3
   ATP + CoA + ocdca => H+ + AMP + PPi + strcoa  (cytosol)
   Genes: CP046176_1_1600 or CP046176_1_345

23. acyl-coenzyme A ligase (rxn09452_c0), EC 6.2.1.2, 6.2.1.3
   ATP + CoA + ddca => H+ + AMP + PPi + Lauroyl-CoA  (cytosol)
   Genes: CP046176_1_1600 or CP046176_1_345

24. fatty-acid--CoA ligase (decanoate), peroxisomal (rxn09453_c0), EC 6.2.1.2, 6.2.1.3
   ATP + CoA + Decanoate => H+ + AMP + PPi + Decanoyl-CoA  (cytosol)
   Genes: CP046176_1_1600 or CP046176_1_345

25. fatty-acid--CoA ligase (Iso-C16:1) (rxn10019_c0), EC 6.2.1.2, 6.2.1.3
   ATP + CoA + Fatty acid (Iso-C16:1) <=> H+ + AMP + PPi + Iso-C16:1 CoA  (cytosol)
   Genes: CP046176_1_1600 or CP046176_1_345

26. fatty-acid--CoA ligase (anteiso-C17:1) (rxn10020_c0), EC 6.2.1.2, 6.2.1.3
   ATP + CoA + Fatty acid (Anteiso-C17:1) <=> H+ + AMP + PPi + Anteiso-C17:1 CoA  (cytosol)
   Genes: CP046176_1_1600 or CP046176_1_345

27. fatty-acid--CoA ligase (Iso-C17:1) (rxn10021_c0), EC 6.2.1.2, 6.2.1.3
   ATP + CoA + Fatty acid (Iso-C17:1) <=> H+ + AMP + PPi + Iso-C17:1 CoA  (cytosol)
   Genes: CP046176_1_1600 or CP046176_1_345

28. fatty-acid--CoA ligase (Iso-C14:0) (rxn10404_c0), EC 6.2.1.2, 6.2.1.3
   ATP + CoA + fa1 => AMP + PPi + Iso-C14:0 CoA  (cytosol)
   Genes: CP046176_1_1600 or CP046176_1_345

29. fatty-acid--CoA ligase (anteiso-C15:0) (rxn10405_c0), EC 6.2.1.2, 6.2.1.3
   ATP + CoA + fa4 => AMP + PPi + Anteiso-C15:0 CoA  (cytosol)
   Genes: CP046176_1_1600 or CP046176_1_345

30. fatty-acid--CoA ligase (Iso-C15:0) (rxn10406_c0), EC 6.2.1.2, 6.2.1.3
   ATP + CoA + fa3 => AMP + PPi + Iso-C15:0 CoA  (cytosol)
   Genes: CP046176_1_1600 or CP046176_1_345

31. fatty-acid--CoA ligase (Iso-C16:0) (rxn10407_c0), EC 6.2.1.2, 6.2.1.3
   ATP + CoA + fa6 => AMP + PPi + Iso-C16:0 CoA  (cytosol)
   Genes: CP046176_1_1600 or CP046176_1_345

32. fatty-acid--CoA ligase (Iso-C17:0) (rxn10409_c0), EC 6.2.1.2, 6.2.1.3
   ATP + CoA + fa11 => AMP + PPi + Iso-C17:0 CoA  (cytosol)
   Genes: CP046176_1_1600 or CP046176_1_345

33. acyl coa transferase (c18:1(c9)) (rxn12282_c0), EC 6.2.1.2, 6.2.1.3
   ATP + CoA + Oleate => H+ + AMP + PPi + cis-octadec-9-enoyl-coa  (cytosol)
   Genes: CP046176_1_1600 or CP046176_1_345